Urea cycle in Bacillus amyloliquefaciens Y2
Subsystem of AGORA2 Bacillus amyloliquefaciens Y2, a genome-scale metabolic model of Bacillus amyloliquefaciens Y2, version 2.01. It holds 7 reactions and 7 genes.

reaction | equation | compartment | EC | gene rule | PMID
N-acetylglutamate synthase | Acetyl-CoA + L-glutamate → N-acetyl-L-glutamate(2-) + CoA + H+ | cytosol | 2.3.1.1 | MUS_RS05550 | -
Acetylornithine deacetylase, reversible | N(2)-acetyl-L-ornithine + H2O ⇌ Acetate + Ornithine | cytosol | 3.5.1.14, 3.5.1.16 | MUS_RS07875 or MUS_RS11030 | -
ornithine carbamoyltransferase | Carbamoyl phosphate + Ornithine ⇌ L-citrulline + H+ + phosphate | cytosol | 2.1.3.3 | MUS_RS05575 | -
N-acetyl-g-glutamyl-phosphate reductase | 2-acetamido-5-oxopentanoate + NADP+ + phosphate ⇌ N-acetyl-L-gamma-glutamyl phosphate(3-) + H+ + NADPH | cytosol | 1.2.1.38 | MUS_RS05545 | -
Arginase | L-arginine + H2O → Ornithine + Urea | cytosol | 3.5.3.1 | MUS_RS20350 | -
L-Glutamate 5-Semialdehyde Dehydratase (Spontaneous) | L-Glutamate 5-semialdehyde → 1-Pyrroline-5-carboxylate + H2O + H+ | cytosol | - | - | -
Spermidine Synthase | S-Adenosylmethioninamine + Putrescine → 5-Methylthioadenosine + H+ + Spermidine | cytosol | 2.5.1.16 | MUS_RS19045 | -

Genes: MUS_RS05550, MUS_RS07875, MUS_RS11030, MUS_RS05545, MUS_RS20350, MUS_RS05575, MUS_RS19045